Cardiolipin Biosynthesis CL(18:2(9Z,12Z)/18:0/16:1(9Z)/16:0) (SMP0294989, PW300631)

Organism: Mus musculus
Category: Metabolite Pathway / Metabolic
Propagated by homology from PW218923

Description
Cardiolipin (CL) is an important component of the inner mitochondrial membrane where it constitutes about 20% of the total lipid composition. It is essential for the optimal function of numerous enzymes that are involved in mitochondrial energy metabolism (Wikipedia). Cardiolipin biosynthesis occurs mainly in the mitochondria, but there also exists an alternative synthesis route for CDP-diacylglycerol that takes place in the endoplasmic reticulum. This second route may supplement this pathway. All membrane-localized enzymes are coloured dark green in the image. First, dihydroxyacetone phosphate (or glycerone phosphate) from glycolysis is used by the cytosolic enzyme glycerol-3-phosphate dehydrogenase [NAD(+)] to synthesize sn-glycerol 3-phosphate. Second, the mitochondrial outer membrane enzyme glycerol-3-phosphate acyltransferase esterifies an acyl-group to the sn-1 position of sn-glycerol 3-phosphate to form 1-acyl-sn-glycerol 3-phosphate (lysophosphatidic acid or LPA). Third, the enzyme 1-acyl-sn-glycerol-3-phosphate acyltransferase converts LPA into phosphatidic acid (PA or 1,2-diacyl-sn-glycerol 3-phosphate) by esterifying an acyl-group to the sn-2 position of the glycerol backbone. PA is then transferred to the inner mitochondrial membrane to continue cardiolipin synthesis. Fourth, magnesium-dependent phosphatidate cytidylyltransferase catalyzes the conversion of PA into CDP-diacylglycerol. Fifth, CDP-diacylglycerol--glycerol-3-phosphate 3-phosphatidyltransferase synthesizes phosphatidylglycerophosphate (PGP). Sixth, phosphatidylglycerophosphatase and protein-tyrosine phosphatase dephosphorylates PGP to form phosphatidylglycerol (PG). Last, cardiolipin synthase catalyzes the synthesis of cardiolipin by transferring a phosphatidyl group from a second CDP-diacylglycerol to PG. It requires a divalent metal cation cofactor.

Reactions among these elements
1. Dihydroxyacetone phosphate + NADH => Glycerol 3-phosphate + NAD; enzyme: Glycerol-3-phosphate dehydrogenase [NAD(+)], cytoplasmic (Gpd1)
2. Linoleoyl-CoA + Glycerol 3-phosphate => Coenzyme A + LysoPA(18:2(9Z,12Z)/0:0); enzyme: Glycerol-3-phosphate acyltransferase (Gpam), glycerol-3-phosphate acyltransferase
3. LysoPA(18:2(9Z,12Z)/0:0) + Stearoyl-CoA => PA(18:2(9Z,12Z)/18:0) + Coenzyme A; enzyme: 1-Acyl-sn-glycerol-3-phosphate acyltransferase epsilon (Agpat5)
4. Cytidine triphosphate + PA(18:2(9Z,12Z)/18:0) => Pyrophosphate + CDP-DG(18:2(9Z,12Z)/18:0); enzyme: Phosphatidate cytidylyltransferase 2 (Cds2)
5. CDP-DG(18:2(9Z,12Z)/18:0) + Glycerol 3-phosphate => PGP(18:2(9Z,12Z)/18:0) + Cytidine monophosphate; enzyme: CDP-diacylglycerol--glycerol-3-phosphate 3-phosphatidyltransferase, mitochondrial (Pgs1)

Proteins
Glycerol-3-phosphate dehydrogenase [NAD(+)], cytoplasmic (Gpd1, P13707); Glycerol-3-phosphate dehydrogenase [NAD(+)], cytoplasmic (Gpd1, Q5DTS5); 1-Acyl-sn-glycerol-3-phosphate acyltransferase epsilon (Agpat5, Q9D1E8); 1-acyl-sn-glycerol-3-phosphate acyltransferase epsilon (Agpat5, Q8CGN6); Phosphatidate cytidylyltransferase 2 (Cds2, Q99L43); Phosphatidate cytidylyltransferase 2 (Cds2, Q6NSU1); CDP-diacylglycerol--glycerol-3-phosphate 3-phosphatidyltransferase, mitochondrial (Pgs1, Q8BHF7); CDP-diacylglycerol--glycerol-3-phosphate 3-phosphatidyltransferase, mitochondrial (Pgs1, Q8R4R7); Phosphatidylglycerophosphatase and protein-tyrosine phosphatase 1 (Ptpmt1, Q66GT5); Phosphatidylglycerophosphatase and protein-tyrosine phosphatase 1 (Ptpmt1, Q9D622); Glycerol-3-phosphate acyltransferase; Cardiolipin synthase

Genes in the diagram
Gpam, Crls1

Metabolites
CDP-DG(16:1(9Z)/16:0); CDP-DG(18:2(9Z,12Z)/18:0); Coenzyme A; Cytidine monophosphate; Cytidine triphosphate; Dihydroxyacetone phosphate; Glycerol 3-phosphate; Hydrogen Ion; Linoleoyl-CoA; LysoPA(18:2(9Z,12Z)/0:0); NAD; NADH; PA(18:2(9Z,12Z)/18:0); PG(16:0/16:0); PGP(18:2(9Z,12Z)/18:0); Phosphate; Pyrophosphate; Stearoyl-CoA; Water

References
PMID 3027100, PMID 3755721, PMID 3015943, PMID 1721057, PMID 16682971, PMID 16141072